One subsystem of Saccharomyces cerevisiae-M-839.6428285154557 (SandraCastilloPriego/CarveFungi), a genome-scale metabolic model of Saccharomyces cerevisiae: 19 reactions and 20 genes.
The model file names no subsystems; reactions are grouped by the subsystem or pathway that their identifiers have in BiGG, VMH, KEGG or MetaCyc, so a group may be only a fragment of its pathway.

1. Acetyl-CoA:L-homoserine O-acetyltransferase (2.3.1.31)
   acetyl-CoA(4-) + L-homoserine zwitterion ⇌ O-acetyl-L-homoserine zwitterion + coenzyme A(4-)  (cytosol)
   KEGG R01776

2. O-Acetyl-L-homoserine succinate-lyase (adding cysteine) (2.5.1.48)
   O-acetyl-L-homoserine zwitterion + L-cysteine zwitterion → acetate + L-cystathionine dizwitterion + H+  (cytosol)
   Genes: NP_013628.1 or NP_012664.1
   KEGG R03217

3. L-cystathionine L-homocysteine-lyase (deaminating; pyruvate-forming), EC 4.4.1.8, 4.4.1.13
   L-cystathionine dizwitterion + H2O → ammonium + L-homocysteine zwitterion + pyruvate  (cytosol)
   Genes: NP_011331.3
   KEGG R01286

4. S-Adenosyl-L-methionine:L-homocysteine S-methyltransferase (2.1.1.10)
   S-adenosyl-L-methionine zwitterion + L-homocysteine zwitterion → S-adenosyl-L-homocysteine zwitterion + 2 H+ + L-methionine zwitterion  (cytosol)
   Genes: NP_013038.1 or NP_015050.1
   KEGG R00650

5. S-Adenosyl-L-homocysteine hydrolase (3.3.1.1)
   S-adenosyl-L-homocysteine zwitterion + H2O + H+ ⇌ adenosine + L-homocysteine zwitterion  (cytosol)
   Genes: NP_010961.3
   KEGG R00192

6. ATP:L-methionine S-adenosyltransferase (2.5.1.6)
   ATP(4-) + H2O + L-methionine zwitterion → S-adenosyl-L-methionine zwitterion + phosphate + diphosphate(3-)  (cytosol)
   Genes: NP_013281.1 or NP_010790.3
   KEGG R00177

7. S-adenosyl-L-methionine carboxy-lyase [S-adenosyl 3-(methylsulfanyl)propylamine-forming] (4.1.1.50)
   S-adenosyl-L-methionine zwitterion + H+ → S-adenosylmethioninaminium + CO2  (cytosol)
   Genes: NP_014590.1
   KEGG R00178

8. S-adenosylmethioninamine:putrescine 3-aminopropyltransferase (2.5.1.16)
   S-adenosylmethioninaminium + putrescine → 5'-S-methyl-5'-thioadenosine + H+ + spermidine(3+)  (cytosol)
   Genes: NP_014448.1
   KEGG R01920

9. S-methyl-5'-thioadenosine:phosphate S-methyl-5-thio-D-ribosyl-transferase (2.4.2.28)
   5'-S-methyl-5'-thioadenosine + phosphate → S-methyl-5-thio-alpha-D-ribose 1-phosphate(2-) + adenine  (cytosol)
   Genes: NP_013117.1
   KEGG R01402

10. 5-methylthio-5-deoxy-D-ribose-1-phosphate ketol-isomerase (5.3.1.23)
   S-methyl-5-thio-alpha-D-ribose 1-phosphate(2-) ⇌ S-methyl-5-thio-D-ribulose 1-phosphate(2-)  (cytosol)
   Genes: NP_015443.1
   KEGG R04420

11. S-methyl-5-thio-D-ribulose-1-phosphate hydro-lyase (4.2.1.109)
   S-methyl-5-thio-D-ribulose 1-phosphate(2-) → 5-(methylsulfanyl)-2,3-dioxopentyl phosphate(2-) + H2O  (cytosol)
   Genes: NP_012558.3
   KEGG R07392

12. 5-(methylthio)-2,3-dioxopentyl-phosphate phosphohydrolase (isomerizing) (3.1.3.77)
   5-(methylsulfanyl)-2,3-dioxopentyl phosphate(2-) + H2O → 1,2-dihydroxy-5-(methylthio)pent-1-en-3-one + phosphate  (cytosol)
   Genes: NP_010876.2
   KEGG R07395

13. 1.2-dihydroxy-5-(methylthio)pent-1-en-3-one:oxygen oxidoreductase (formate- and CO-forming) (1.13.11.53)
   1,2-dihydroxy-5-(methylthio)pent-1-en-3-one + dioxygen → carbon monoxide + formate + 2 H+ + 3-(methylthio)propionate  (cytosol)
   Genes: NP_013722.1
   KEGG R07363

14. 1,2-dihydroxy-5-(methylthio)pent-1-en-3-one:oxygen oxidoreductase (formate-forming), EC 1.13.11.54
   1,2-dihydroxy-5-(methylthio)pent-1-en-3-one + dioxygen → 4-methylthio-2-oxobutanoate + formate + 2 H+  (cytosol)
   Genes: NP_013722.1
   KEGG R07364

15. L-methionine:2-oxo-acid aminotransferase, EC 2.6.1.5, 2.6.1.57
   2-oxoglutarate + L-methionine zwitterion ⇌ 4-methylthio-2-oxobutanoate + L-glutamate  (cytosol)
   Genes: NP_011313.1
   KEGG R07396

16. S-adenosylmethioninamine:spermidine 3-aminopropyltransferase (2.5.1.16|2.5.1.22)
   S-adenosylmethioninaminium + spermidine(3+) → 5'-S-methyl-5'-thioadenosine + H+ + spermine(4+)  (cytosol)
   Genes: NP_013247.1 or NP_014448.1
   KEGG R02869

17. O-acetyl-L-homoserine:hydrogen sulfide S-(3-amino-3-carboxypropyl)transferase (2.5.1.49)
   O-acetyl-L-homoserine zwitterion + hydrogen sulfide → acetate + H+ + L-homocysteine zwitterion  (cytosol)
   Genes: NP_013406.1
   KEGG R01287

18. L-serine hydro-lyase (4.3.1.17)
   L-serine zwitterion ⇌ dehydroalanine + H2O  (cytosol)
   Genes: NP_001018030.1
   KEGG R00590

19. L-cysteine hydrogen-sulfide-lyase (deaminating pyruvate-forming) (4.4.1.1)
   L-cysteine zwitterion + H2O → hydrogen sulfide + ammonium + pyruvate  (cytosol)
   Genes: NP_009390.1
   KEGG R00782

Genes: NP_013722.1, NP_013038.1, NP_015050.1, NP_013117.1, NP_014448.1, NP_013247.1, NP_013628.1, NP_012664.1, NP_013406.1, NP_013281.1, NP_010790.3, NP_011313.1, NP_010876.2, NP_010961.3, NP_014590.1, NP_012558.3, NP_001018030.1, NP_009390.1, NP_011331.3, NP_015443.1

Subsystem: Cysteine and methionine metabolism